Cholesterol metabolism in Homo sapiens (part 1 of 2)
Subsystem of iPSC_DA (opencobra/cobratoolbox), a genome-scale metabolic model of Homo sapiens. It holds 208 reactions and 30 genes.

reaction | equation | compartment | EC | gene rule | PMID
Hydroxymethylglutaryl Coenzyme A Synthase (Ir) | H2O + Acetyl Coenzyme A + Acetoacetyl Coenzyme A → H+ + CoA + Hydroxymethylglutaryl Coenzyme A | cytosol | - | (HMGCS1) or (HMGCS1) | -
Mevalonate Kinase (ATP) | ATP + (R)-Mevalonate → H+ + ADP + (R)-5-Phosphonatomevalonate | peroxisome | 2.7.1.36 | MVK | -
Phosphomevalonate Kinase | ATP + (R)-5-Phosphonatomevalonate → ADP + (R)-5-Diphosphomevalonate | peroxisome | 2.7.4.2 | PMVK | -
Diphosphomevalonate Decarboxylase | ATP + (R)-5-Diphosphomevalonate → ADP + CO2 + Isopentenyl Diphosphate + Orthophosphate | peroxisome | 4.1.1.33 | MVD | -
Dimethylallyltranstransferase | Dimethylallyl Diphosphate + Isopentenyl Diphosphate → Diphosphate + Geranyl Diphosphate | peroxisome | 2.5.1.1 | FDPS | -
Geranyltranstransferase | Isopentenyl Diphosphate + Geranyl Diphosphate → Diphosphate + Farnesyl Diphosphate | peroxisome | 2.5.1.10 | FDPS | -
Isopentenyl-Diphosphate D-Isomerase | Isopentenyl Diphosphate ⇌ Dimethylallyl Diphosphate | peroxisome | 5.3.3.2 | (IDI1) or (IDI2) | -
Farnesyl-Diphosphate:Farnesyl-Diphosphate Farnesyltransferase | 2 Farnesyl Diphosphate ⇌ Diphosphate + Presqualene Diphosphate | endoplasmic reticulum | - | FDFT1 | -
Presqualene Diphosphate:Farnesyl-Diphosphate Farnesyltransferase | H+ + NADPH + Presqualene Diphosphate ⇌ NADP+ + Diphosphate + Squalene | endoplasmic reticulum | - | FDFT1 | -
Squalene Epoxidase, Endoplasmic Reticular (NADP) | Oxygen + H+ + NADPH + Squalene → H2O + NADP+ + Squalene 2,3-Epoxide | endoplasmic reticulum | 1.14.13.132, 1.14.14.17, 1.14.99.7 | SQLE | -
Lanosterol Synthase | Squalene 2,3-Epoxide → Lanosterol | endoplasmic reticulum | 5.4.99.7 | LSS | -
Lanosterol D24-Reductase | NADP+ + 5Alpha-Cholest-7-En-3Beta-Ol ⇌ H+ + NADPH + 5Alpha-Cholesta-7,24-Dien-3Beta-Ol | endoplasmic reticulum | 1.3.1.72 | DHCR24 | -
Lathosterol Oxidase | Oxygen + H+ + NADPH + 5Alpha-Cholesta-7,24-Dien-3Beta-Ol → 2 H2O + NADP+ + Cholesta-5,7,24-Trien-3Beta-Ol | endoplasmic reticulum | - | SC5D | -
7-Dehydrocholesterol Reductase | H+ + NADPH + Cholesta-5,7,24-Trien-3Beta-Ol → NADP+ + Desmosterol | endoplasmic reticulum | 1.3.1.21 | DHCR7 | -
RE3180C | CO2 + 3 24,25-Dihydrolanosterol ⇌ 2 H2O + 3 4,4-Dimethylcholesta-8(9),14-Dien-3Beta-Ol + 4 One Carbon Unit | cytosol | - | - | -
Delta14-Sterol Reductase | H+ + NADPH + 4,4-Dimethylcholesta-8(9),14-Dien-3Beta-Ol ⇌ NADP+ + 4,4-Dimethylcholesta-8(9)-En-3Beta-Ol | cytosol | - | TM7SF2 | -
Hydrolysis of 1-Gamma-Linolenoyl-Cholesterol, Cholesterol-Ester (18:3, Delta 6, 9, 12) | H2O + 1-Gamma-Linolenoyl-Cholesterol, Cholesterol-Ester (18:3, Delta 6, 9, 12) → H+ + Cholesterol + Gamma-Linolenate | lysosome | - | LIPA or CEL | -
Hydrolysis of 1-Linoleoyl-Cholesterol, Cholesterol-Ester (18:2, Delta 9, 12) | H2O + 1-Linoleoyl-Cholesterol, Cholesterol-Ester (18:2, Delta 9, 12) → H+ + Cholesterol + Linoleate | lysosome | - | LIPA or CEL | -
Hydrolysis of 1-Vaccenoyl-Cholesterol, Cholesterol-Ester (18:1, Delta 11) | H2O + 1-Vaccenoyl-Cholesterol, Cholesterol-Ester (18:1, Delta 11) → H+ + Cholesterol + Vaccenic Acid | lysosome | - | LIPA or CEL | -
Hydrolysis of 1-Timnodnoyl-Cholesterol, Cholesterol-Ester (20:5, Delta 5, 8, 11, 14, 17) | H2O + 1-Timnodnoyl-Cholesterol, Cholesterol-Ester (20:5, Delta 5,8,11,14,17) → H+ + Cholesterol + Timnodonic Acid C20:5, N-3 | lysosome | - | LIPA or CEL | -
Hydrolysis of Cholesteryl Arachidonate, Cholesterol-Ester (20:4, Delta 5, 8, 11, 14) | H2O + Cholesteryl Arachidonate, Cholesterol-Ester (20:4, Delta 5,8,11,14) → H+ + Cholesterol + Arachidonate | lysosome | - | LIPA or CEL | -
Hydrolysis of Cholesteryl Docosahexanoate, Cholesterol-Ester (22:6, Delta 4, 7, 10, 13, 16, 19) | H2O + Cholesteryl Docosahexanoate, Cholesterol-Ester (22:6, Delta 4,7,10,13,16,19) → H+ + Cholesterol + Cervonic Acid, C22:6 N-3 | lysosome | - | LIPA or CEL | -
Dimethylallyltranstransferase | Isopentenyl Diphosphate + Dimethylallyl Diphosphate → Diphosphate + Geranyl Diphosphate | cytosol | 2.5.1.1 | GGPS1 | -
Geranyltranstransferase | Isopentenyl Diphosphate + Geranyl Diphosphate → Diphosphate + Farnesyl Diphosphate | cytosol | 2.5.1.10 | GGPS1 | -
Farnesyl-Diphosphate:Farnesyl-Diphosphate Farnesyltransferase | Diphosphate + Presqualene Diphosphate ⇌ 2 Farnesyl Diphosphate | cytosol | - | FDFT1 | -
Sterol 14Alpha-Demethylase | Oxygen + H+ + NADPH + 24,25-Dihydrolanosterol → H2O + NADP+ + 4,4-Dimethyl-14Alpha-Hydroxymethyl-5Alpha-Cholest-8-En-3Beta-Ol | cytosol | - | CYP51A1 | -
Sterol 14Alpha-Demethylase | Oxygen + H+ + NADPH + 4,4-Dimethyl-14Alpha-Hydroxymethyl-5Alpha-Cholest-8-En-3Beta-Ol → 2 H2O + NADP+ + 4,4-Dimethyl-14Alpha-Formyl-5Alpha-Cholest-8-En-3Beta-Ol | cytosol | - | CYP51A1 | -
Sterol 14Alpha-Demethylase | Oxygen + NADPH + 4,4-Dimethyl-14Alpha-Formyl-5Alpha-Cholest-8-En-3Beta-Ol → H2O + NADP+ + Formate + 4,4-Dimethyl-5Alpha-Cholesta-8,14-Dien-3Beta-Ol | cytosol | - | CYP51A1 | -
Delta14-Sterol Reductase | H+ + NADPH + 4,4-Dimethyl-5Alpha-Cholesta-8,14-Dien-3Beta-Ol → NADP+ + 4,4-Dimethylcholesta-8(9)-En-3Beta-Ol | cytosol | - | LBR or TM7SF2 | -
HMR 1557 | Oxygen + H+ + NADH + 5Alpha-Cholest-7-En-3Beta-Ol → 2 H2O + NAD+ + Cholesta-5,7-Dien-3Beta-Ol | cytosol | - | SC5D | -
Cholesterol:NADP+ Delta7-Oxidoreductase | H+ + NADPH + Cholesta-5,7-Dien-3Beta-Ol → NADP+ + Cholesterol | cytosol | - | DHCR7 | -
HMR_3537 | Cholesterol Ester → 0.138 Cholest-5-En-3Beta-Yl Hexadecanoate + 0.0132 Cholest-5-En-3Beta-Yl Octadecanoate + 0.1958 Cholest-5-En-3B-Yl (9Z-Octadecenoate) + 0.5254 Cholest-5-En-3Beta-Yl (9Z,12Z-Octadecadienoate) + 0.0518 Cholest-5-En-3Beta-Yl (5Z,8Z,11Z,14Z-Eicosatetraenoate) + 0.0001 Cholest-5-En-3Beta-Yl (9Z-Hexadecenoate) + 0.0061 Cholest-5-En-3Beta-Yl (9Z,12Z,15Z-Octadecatrienoate) + 0.0001 Cholesterol-Ester-Gamma-Lin + 0.0001 Cholesterol-Ester-10,13,16,19-Docosa + 0.0001 Cholesterol-Ester-10,13,16-Docosa + 0.0001 Cholest-5-En-3B-Yl (9Z-Heptadecenoate) + 0.0001 Cholesterol-Ester-11,14,17-Eico + 0.0001 Cholest-5-En-3Beta-Yl (11Z,14Z-Eicosadienoate) + 0.0001 Cholesterol-Ester-11-Docose + 0.0001 Cholest-5-En-3Beta-Yl (11Z-Eicosenoate) + 0.0001 Cholesterol-Ester-12,15,18,21-Tetracosa + 0.0001 Cholesterol-Ester-13,16,19-Doco + 0.0001 Cholest-5-En-3Beta-Yl (13Z,16Z-Docosadienoate) + 0.0001 Cholest-5-En-3B-Yl (13Z-Docosenoate) + 0.0001 Cholesterol-Ester-13-Eicose + 0.0001 Cholesterol-Ester-13-Octade + 0.0001 Cholest-5-En-3Beta-Yl (15Z-Tetracosenoate) + 0.0041 Cholest-5-En-3Beta-Yl (4Z,7Z,10Z,13Z,16Z,19Z-Docosahexaenoate) + 0.0001 Cholesterol-Ester-4,7,10,13,16-Docosa + 0.0071 Cholest-5-En-3Beta-Yl (5Z,8Z,11Z,14Z,17Z-Eicosapentaenoate) + 0.0001 Cholesterol-Ester-5,8,11-Eico + 0.0001 Cholesterol-Ester-5-Tetra + 0.0001 Cholesterol-Ester-6,9,12,15,18,21-Tetra + 0.0001 Cholesterol-Ester-6,9,12,15,18-Tetraco + 0.0001 Cholesterol-Ester-6,9,12,15-Octa + 0.0001 Cholesterol-Ester-6,9-Octa + 0.0001 Cholest-5-En-3Beta-Yl (7Z,10Z,13Z,16Z,19Z-Docosapentaenoate) + 0.0001 Cholest-5-En-3Beta-Yl (7Z,10Z,13Z,16Z-Docosatetraenoate) + 0.0406 Cholesterol-Ester-7-Hexa + 0.0001 Cholesterol-Ester-7-Octade + 0.0001 Cholesterol-Ester-7-Tetrade + 0.0001 Cholesterol-Ester-8,11,14,17-Eico + 0.0001 Cholesterol-Ester-8,11-Eico + 0.0001 Cholesterol-Ester-9,12,15,18,21-Tetra + 0.0001 Cholesterol-Ester-9,12,15,18-Tetraco + 0.0001 Cholesterol-Ester-9-Eicose + 0.0001 Cholesterol-Ester-9-Heptade + 0.0001 Cholesterol-Ester-9-Octa + 0.0001 Cholest-5-En-3B-Yl (9Z-Tetradecenoate) + 0.0001 Cholesterol-Ester-Cis-Vac + 0.005 Cholest-5-En-3Beta-Yl (8Z,11Z,14Z-Eicosatrienoate) + 0.0001 Cholest-5-En-3Beta-Yl Docosanoate + 0.0001 Cholest-5-En-3Beta-Yl Eicosanoate + 0.0001 Cholesterol-Ester-Heneico + 0.0001 Cholest-5-En-3B-Yl (Heptadecanoate) + 0.0001 Cholesterol-Ester-Hexacosa + 0.0001 Cholesterol-Ester-Hexecose + 0.0001 Cholest-5-En-3Beta-Yl Dodecanoate + 0.0081 Cholest-5-En-3Beta-Yl Tetradecanoate + 0.0001 Cholest-5-En-3Beta-Yl Nonadecanoate + 0.0001 Cholest-5-En-3B-Yl (Pentadecanoate) + 0.0001 Cholesterol-Ester-Tetraco + 0.0001 Cholesterol-Ester-Trico + 0.0001 Cholesterol-Ester-Tridec | lysosome | - | - | -
Steryl-Ester Acylhydrolase | H2O + Cholest-5-En-3Beta-Yl (9Z-Hexadecenoate) → Cholesterol + Hexadecenoate (N-C16:1) | lysosome | - | LIPA or CEL | -
Steryl-Ester Acylhydrolase | H2O + Cholest-5-En-3Beta-Yl Octadecanoate → Cholesterol + Octadecanoate (N-C18:0) | lysosome | - | LIPA or CEL | -
Steryl-Ester Acylhydrolase | H2O + Cholest-5-En-3Beta-Yl (9Z,12Z,15Z-Octadecatrienoate) → Cholesterol + Alpha-Linolenate | lysosome | - | LIPA or CEL | -
Steryl-Ester Acylhydrolase | H2O + Cholesterol-Ester-Gamma-Lin → Cholesterol + Gamma-Linolenate | lysosome | - | LIPA or CEL | -
Steryl-Ester Acylhydrolase | H2O + Cholesterol-Ester-10,13,16,19-Docosa → Cholesterol + 10Z,13Z,16Z,19Z-Docosatetraenoic Acid | lysosome | - | LIPA or CEL | -
Steryl-Ester Acylhydrolase | H2O + Cholesterol-Ester-10,13,16-Docosa → Cholesterol + 10Z,13Z,16Z-Docosatriynoic Acid | lysosome | - | LIPA or CEL | -
Steryl-Ester Acylhydrolase | H2O + Cholest-5-En-3B-Yl (9Z-Heptadecenoate) → Cholesterol + 10Z-Heptadecenoic Acid | lysosome | - | LIPA or CEL | -
Steryl-Ester Acylhydrolase | H2O + Cholesterol-Ester-11,14,17-Eico → Cholesterol + 11Z,14Z,17Z-Eicosatrienoic Acid | lysosome | - | LIPA or CEL | -
Steryl-Ester Acylhydrolase | H2O + Cholest-5-En-3Beta-Yl (11Z,14Z-Eicosadienoate) → Cholesterol + 11Z,14Z-Eicosadienoic Acid | lysosome | - | LIPA or CEL | -
Steryl-Ester Acylhydrolase | H2O + Cholesterol-Ester-11-Docose → Cholesterol + 11Z-Docosenoic Acid | lysosome | - | LIPA or CEL | -
Steryl-Ester Acylhydrolase | H2O + Cholest-5-En-3Beta-Yl (11Z-Eicosenoate) → H+ + Cholesterol + 11-Cis-Eicosenoate | lysosome | - | LIPA or CEL | -
Steryl-Ester Acylhydrolase | H2O + Cholesterol-Ester-12,15,18,21-Tetracosa → Cholesterol + 12Z,15Z,18Z,21Z-Tetracosatetraenoic Acid | lysosome | - | LIPA or CEL | -
Steryl-Ester Acylhydrolase | H2O + Cholesterol-Ester-13,16,19-Doco → Cholesterol + 13Z,16Z,19Z-Docosatrienoic Acid | lysosome | - | LIPA or CEL | -
Steryl-Ester Acylhydrolase | H2O + Cholest-5-En-3Beta-Yl (13Z,16Z-Docosadienoate) → Cholesterol + 13Z,16Z-Docosadienoic Acid | lysosome | - | LIPA or CEL | -
Steryl-Ester Acylhydrolase | H2O + Cholest-5-En-3B-Yl (13Z-Docosenoate) → H+ + Cholesterol + 13-Docosenoate | lysosome | - | LIPA or CEL | -
Steryl-Ester Acylhydrolase | H2O + Cholesterol-Ester-13-Eicose → Cholesterol + 13Z-Eicosenoic Acid | lysosome | - | LIPA or CEL | -
Steryl-Ester Acylhydrolase | H2O + Cholesterol-Ester-13-Octade → Cholesterol + 13Z-Octadecenoic Acid | lysosome | - | LIPA or CEL | -
Steryl-Ester Acylhydrolase | H2O + Cholest-5-En-3Beta-Yl (15Z-Tetracosenoate) → H+ + Cholesterol + Nervonic Acid | lysosome | - | LIPA or CEL | -
Steryl-Ester Acylhydrolase | H2O + Cholest-5-En-3Beta-Yl (4Z,7Z,10Z,13Z,16Z,19Z-Docosahexaenoate) → H+ + Cholesterol + Cervonic Acid, C22:6 N-3 | lysosome | - | LIPA or CEL | -
Steryl-Ester Acylhydrolase | H2O + Cholesterol-Ester-4,7,10,13,16-Docosa → H+ + Cholesterol + (4Z,7Z,10Z,13Z,16Z)-Docosa-4,7,10,13,16-Pentaenoic Acid | lysosome | - | LIPA or CEL | -
Steryl-Ester Acylhydrolase | H2O + Cholest-5-En-3Beta-Yl (5Z,8Z,11Z,14Z,17Z-Eicosapentaenoate) → H+ + Cholesterol + Timnodonic Acid C20:5, N-3 | lysosome | - | LIPA or CEL | -
Steryl-Ester Acylhydrolase | H2O + Cholesterol-Ester-5,8,11-Eico → Cholesterol + 5Z,8Z,11Z-Eicosatrienoic Acid | lysosome | - | LIPA or CEL | -
Steryl-Ester Acylhydrolase | H2O + Cholesterol-Ester-5-Tetra → Cholesterol + 5Z-Tetradecenoic Acid | lysosome | - | LIPA or CEL | -
Steryl-Ester Acylhydrolase | H2O + Cholesterol-Ester-6,9,12,15,18,21-Tetra → H+ + Cholesterol + 6Z,9Z,12Z,15Z,18Z,21Z-Tetracosahexaenoic Acid | lysosome | - | LIPA or CEL | -
Steryl-Ester Acylhydrolase | H2O + Cholesterol-Ester-6,9,12,15,18-Tetraco → H+ + Cholesterol + 6Z,9Z,12Z,15Z,18Z-Tetracosapentaenoic Acid | lysosome | - | LIPA or CEL | -
Steryl-Ester Acylhydrolase | H2O + Cholesterol-Ester-6,9,12,15-Octa → H+ + Cholesterol + Stearidonic Acid C18:4, N-3 | lysosome | - | LIPA or CEL | -
Steryl-Ester Acylhydrolase | H2O + Cholesterol-Ester-6,9-Octa → H+ + Cholesterol + Linoelaidic Acid (All Trans C18:2) | lysosome | - | LIPA or CEL | -
Steryl-Ester Acylhydrolase | H2O + Cholest-5-En-3Beta-Yl (7Z,10Z,13Z,16Z,19Z-Docosapentaenoate) → H+ + Cholesterol + Docosapentaenoic Acid | lysosome | - | LIPA or CEL | -
Steryl-Ester Acylhydrolase | H2O + Cholest-5-En-3Beta-Yl (7Z,10Z,13Z,16Z-Docosatetraenoate) → H+ + Cholesterol + Adrenic Acid | lysosome | - | LIPA or CEL | -
Steryl-Ester Acylhydrolase | H2O + Cholesterol-Ester-7-Hexa → Cholesterol + 7Z-Hexadecenoic Acid | lysosome | - | LIPA or CEL | -
Steryl-Ester Acylhydrolase | H2O + Cholesterol-Ester-7-Octade → Cholesterol + 7Z-Octadecenoic Acid | lysosome | - | LIPA or CEL | -
Steryl-Ester Acylhydrolase | H2O + Cholesterol-Ester-7-Tetrade → Cholesterol + 7Z-Tetradecenoic Acid | lysosome | - | LIPA or CEL | -
Steryl-Ester Acylhydrolase | H2O + Cholesterol-Ester-8,11,14,17-Eico → H+ + Cholesterol + Omega-3-Arachidonic Acid | lysosome | - | LIPA or CEL | -
Steryl-Ester Acylhydrolase | H2O + Cholesterol-Ester-8,11-Eico → Cholesterol + 8Z,11Z-Eicosadienoic Acid | lysosome | - | LIPA or CEL | -
Steryl-Ester Acylhydrolase | H2O + Cholesterol-Ester-9,12,15,18,21-Tetra → H+ + Cholesterol + 9Z,12Z,15Z,18Z,21Z-Tetracosapentaenoic Acid | lysosome | - | LIPA or CEL | -
Steryl-Ester Acylhydrolase | H2O + Cholesterol-Ester-9,12,15,18-Tetraco → H+ + Cholesterol + 9Z,12Z,15Z,18Z-Tetracosatetraenoic Acid | lysosome | - | LIPA or CEL | -
Steryl-Ester Acylhydrolase | H2O + Cholesterol-Ester-9-Eicose → Cholesterol + 9Z-Eicosenoic Acid | lysosome | - | LIPA or CEL | -
Steryl-Ester Acylhydrolase | H2O + Cholesterol-Ester-9-Heptade → Cholesterol + 9Z-Heptadecenoic Acid | lysosome | - | LIPA or CEL | -
Steryl-Ester Acylhydrolase | H2O + Cholesterol-Ester-9-Octa → H+ + Cholesterol + (9E)-Octadecenoic Acid | lysosome | - | LIPA or CEL | -
Steryl-Ester Acylhydrolase | H2O + Cholest-5-En-3B-Yl (9Z-Tetradecenoate) → H+ + Cholesterol + 9E-Tetradecenoic Acid (N-C14:1) | lysosome | - | LIPA or CEL | -
Steryl-Ester Acylhydrolase | H2O + Cholesterol-Ester-Cis-Vac → H+ + Cholesterol + Vaccenic Acid | lysosome | - | LIPA or CEL | -
Steryl-Ester Acylhydrolase | H2O + Cholest-5-En-3Beta-Yl (8Z,11Z,14Z-Eicosatrienoate) → H+ + Cholesterol + Dihomo-Gamma-Linolenate | lysosome | - | LIPA or CEL | -
Steryl-Ester Acylhydrolase | H2O + Cholest-5-En-3Beta-Yl Docosanoate → H+ + Cholesterol + Docosanoic Acid | lysosome | - | LIPA or CEL | -
Steryl-Ester Acylhydrolase | H2O + Cholest-5-En-3Beta-Yl Eicosanoate → H+ + Cholesterol + Arachidic Acid | lysosome | - | LIPA or CEL | -
Steryl-Ester Acylhydrolase | H2O + Cholesterol-Ester-Heneico → Cholesterol + Heneicosanoic Acid | lysosome | - | LIPA or CEL | -
Steryl-Ester Acylhydrolase | H2O + Cholest-5-En-3B-Yl (Heptadecanoate) → H+ + Cholesterol + Margaric Acid | lysosome | - | LIPA or CEL | -
Steryl-Ester Acylhydrolase | H2O + Cholesterol-Ester-Hexacosa → H+ + Cholesterol + Cerotic Acid | lysosome | - | LIPA or CEL | -
Steryl-Ester Acylhydrolase | H2O + Cholesterol-Ester-Hexecose → Cholesterol + 17Z-Hexacosenoic Acid | lysosome | - | LIPA or CEL | -
Steryl-Ester Acylhydrolase | H2O + Cholest-5-En-3Beta-Yl Dodecanoate → H+ + Cholesterol + Dodecanoic Acid | lysosome | - | LIPA or CEL | -
Steryl-Ester Acylhydrolase | H2O + Cholest-5-En-3Beta-Yl Tetradecanoate → H+ + Cholesterol + Tetradecanoic Acid | lysosome | - | LIPA or CEL | -
HMR_3622 | Cholesterol Ester ⇌ 0.138 Cholest-5-En-3Beta-Yl Hexadecanoate + 0.0001 Cholest-5-En-3Beta-Yl (9Z-Hexadecenoate) + 0.0132 Cholest-5-En-3Beta-Yl Octadecanoate + 0.1958 Cholest-5-En-3B-Yl (9Z-Octadecenoate) + 0.5254 Cholest-5-En-3Beta-Yl (9Z,12Z-Octadecadienoate) + 0.0061 Cholest-5-En-3Beta-Yl (9Z,12Z,15Z-Octadecatrienoate) + 0.0001 Cholesterol-Ester-Gamma-Lin + 0.0518 Cholest-5-En-3Beta-Yl (5Z,8Z,11Z,14Z-Eicosatetraenoate) + 0.0001 Cholesterol-Ester-10,13,16,19-Docosa + 0.0001 Cholesterol-Ester-10,13,16-Docosa + 0.0001 Cholest-5-En-3B-Yl (9Z-Heptadecenoate) + 0.0001 Cholesterol-Ester-11,14,17-Eico + 0.0001 Cholest-5-En-3Beta-Yl (11Z,14Z-Eicosadienoate) + 0.0001 Cholesterol-Ester-11-Docose + 0.0001 Cholest-5-En-3Beta-Yl (11Z-Eicosenoate) + 0.0001 Cholesterol-Ester-12,15,18,21-Tetracosa + 0.0001 Cholesterol-Ester-13,16,19-Doco + 0.0001 Cholest-5-En-3Beta-Yl (13Z,16Z-Docosadienoate) + 0.0001 Cholest-5-En-3B-Yl (13Z-Docosenoate) + 0.0001 Cholesterol-Ester-13-Eicose + 0.0001 Cholesterol-Ester-13-Octade + 0.0001 Cholest-5-En-3Beta-Yl (15Z-Tetracosenoate) + 0.0041 Cholest-5-En-3Beta-Yl (4Z,7Z,10Z,13Z,16Z,19Z-Docosahexaenoate) + 0.0001 Cholesterol-Ester-4,7,10,13,16-Docosa + 0.0071 Cholest-5-En-3Beta-Yl (5Z,8Z,11Z,14Z,17Z-Eicosapentaenoate) + 0.0001 Cholesterol-Ester-5,8,11-Eico + 0.0001 Cholesterol-Ester-5-Tetra + 0.0001 Cholesterol-Ester-6,9,12,15,18,21-Tetra + 0.0001 Cholesterol-Ester-6,9,12,15,18-Tetraco + 0.0001 Cholesterol-Ester-6,9,12,15-Octa + 0.0001 Cholesterol-Ester-6,9-Octa + 0.0001 Cholest-5-En-3Beta-Yl (7Z,10Z,13Z,16Z,19Z-Docosapentaenoate) + 0.0001 Cholest-5-En-3Beta-Yl (7Z,10Z,13Z,16Z-Docosatetraenoate) + 0.0406 Cholesterol-Ester-7-Hexa + 0.0001 Cholesterol-Ester-7-Octade + 0.0001 Cholesterol-Ester-7-Tetrade + 0.0001 Cholesterol-Ester-8,11,14,17-Eico + 0.0001 Cholesterol-Ester-8,11-Eico + 0.0001 Cholesterol-Ester-9,12,15,18,21-Tetra + 0.0001 Cholesterol-Ester-9,12,15,18-Tetraco + 0.0001 Cholesterol-Ester-9-Eicose + 0.0001 Cholesterol-Ester-9-Heptade + 0.0001 Cholesterol-Ester-9-Octa + 0.0001 Cholest-5-En-3B-Yl (9Z-Tetradecenoate) + 0.0001 Cholesterol-Ester-Cis-Vac + 0.005 Cholest-5-En-3Beta-Yl (8Z,11Z,14Z-Eicosatrienoate) + 0.0001 Cholest-5-En-3Beta-Yl Docosanoate + 0.0001 Cholest-5-En-3Beta-Yl Eicosanoate + 0.0001 Cholesterol-Ester-Heneico + 0.0001 Cholest-5-En-3B-Yl (Heptadecanoate) + 0.0001 Cholesterol-Ester-Hexacosa + 0.0001 Cholesterol-Ester-Hexecose + 0.0001 Cholest-5-En-3Beta-Yl Dodecanoate + 0.0081 Cholest-5-En-3Beta-Yl Tetradecanoate + 0.0001 Cholest-5-En-3Beta-Yl Nonadecanoate + 0.0001 Cholest-5-En-3B-Yl (Pentadecanoate) + 0.0001 Cholesterol-Ester-Tetraco + 0.0001 Cholesterol-Ester-Trico + 0.0001 Cholesterol-Ester-Tridec | endoplasmic reticulum | - | - | -
Steryl-Ester Acylhydrolase | H2O + Cholest-5-En-3B-Yl (9Z-Heptadecenoate) → Cholesterol + 10Z-Heptadecenoic Acid | endoplasmic reticulum | - | LIPA or CEL | -
Acyl Coenzyme A:Cholesterol O-Acyltransferase | Cholesterol + Lauroyl Coenzyme A → CoA + Cholest-5-En-3Beta-Yl Dodecanoate | endoplasmic reticulum | - | SOAT1 or SOAT2 | -
Steryl-Ester Acylhydrolase | H2O + Cholest-5-En-3Beta-Yl Dodecanoate → H+ + Cholesterol + Dodecanoic Acid | endoplasmic reticulum | - | LIPA or CEL | -
Acyl Coenzyme A:Cholesterol O-Acyltransferase | Cholesterol + Tridecanoyl Coenzyme A → CoA + Cholesterol-Ester-Tridec | endoplasmic reticulum | - | SOAT1 or SOAT2 | -
Steryl-Ester Acylhydrolase | H2O + Cholesterol-Ester-Tridec → Cholesterol + Tridecanoic Acid | endoplasmic reticulum | - | LIPA or CEL | -
Acyl Coenzyme A:Cholesterol O-Acyltransferase | Cholesterol + Myristoyl Coenzyme A → CoA + Cholest-5-En-3Beta-Yl Tetradecanoate | endoplasmic reticulum | - | SOAT1 or SOAT2 | -
Steryl-Ester Acylhydrolase | H2O + Cholest-5-En-3Beta-Yl Tetradecanoate → H+ + Cholesterol + Tetradecanoic Acid | endoplasmic reticulum | - | LIPA or CEL | -
Acyl Coenzyme A:Cholesterol O-Acyltransferase | Cholesterol + 9E-Tetradecenoyl Coenzyme A → CoA + Cholest-5-En-3B-Yl (9Z-Tetradecenoate) | endoplasmic reticulum | - | SOAT1 or SOAT2 | -
Steryl-Ester Acylhydrolase | H2O + Cholest-5-En-3B-Yl (9Z-Tetradecenoate) → H+ + Cholesterol + 9E-Tetradecenoic Acid (N-C14:1) | endoplasmic reticulum | - | LIPA or CEL | -
Acyl Coenzyme A:Cholesterol O-Acyltransferase | Cholesterol + Cis-Myrist-7-Enoyl Coenzyme A → CoA + Cholesterol-Ester-7-Tetrade | endoplasmic reticulum | - | SOAT1 or SOAT2 | -